Porphyrin and chlorophyll metabolism in Prevotella denticola
Subsystem of 28129.57 (emmamglass/ProbioticsAndWomensHealth), a genome-scale metabolic model of Prevotella denticola. It holds 13 reactions and 14 genes.
The model file names no subsystems; reactions are grouped by the subsystem or pathway that their identifiers have in BiGG, VMH, KEGG or MetaCyc, so a group may be only a fragment of its pathway.
The model names genes by KEGG entries, such as fpra:CG447_11805. These are probably homologs, not this organism's own genes.

- S-Adenosyl-L-methionine + Cobalt-precorrin 5B ⇌ S-Adenosyl-homocysteine + Cobalt-precorrin 6 + H+ in the cytosol. S-Adenosyl-L-Methionine:Cobalt-Precorrin-5B (C1)-Methyltransferase (EC 2.1.1.195), encoded by fpra:CG447_11805 or pth:PTH_0951.
- Precorrin 3B + S-Adenosyl-L-methionine ⇌ Precorrin 4 + S-Adenosyl-homocysteine + 2 H+ in the cytosol. S-Adenosyl-L-methionine:precorrin-3B C17-methyltransferase (EC 2.1.1.131), encoded by ful:C4N20_15045.
- Cobalt-precorrin 3 + S-Adenosyl-L-methionine ⇌ Cobalt-precorrin 4 + S-Adenosyl-homocysteine + H+ in the cytosol. precorrin-3B C17-methyltransferase (EC 2.1.1.131), encoded by ful:C4N20_15045.
- Hydroxymethylbilane ⇌ UroporphyrinogenIII + H2O in the cytosol. Hydroxymethylbilane hydro-lyase(cyclizing) (EC 4.2.1.75), encoded by pdn:HMPREF9137_0433 or ial:IALB_0540.
- CoproporphyrinogenIII + 2 S-Adenosyl-L-methionine ⇌ ProtoporphyrinogenIX + 2 5'-Deoxyadenosine + 2 CO2 + 2 L-Methionine in the cytosol. Coproporphyrinogen-Iii:S-Adenosyl-L-Methionine Oxidoreductase(Decarboxylating) (EC 1.3.98.3, 1.3.99.22), encoded by pet:PEIBARAKI_5567 or csr:Cspa_c34350.
- L-Threonine phosphate + H+ → (R)-1-Aminopropan-2-yl phosphate + CO2 in the cytosol. L-threonine-O-3-phosphate carboxy-lyase (EC 4.1.1.81), encoded by lut:Lupro_03140.
- Mg + Protoporphyrin + H2O + ATP ⇌ Mg-protoporphyrin IX + ADP + Phosphate + 3 H+ in the cytosol. Magnesium-protoporphyrin IX chelatase (EC 6.6.1.1), encoded by mka:MK0192.
- Co2+ + Sirohydrochlorin ⇌ Cobalt-precorrin 2 + 2 H+ in the cytosol. Anaerobic Cobalt Chelatase (EC 4.99.1.3), encoded by kal:KALB_1452.
- Dimethylbenzimidazole + Nicotinate ribonucleotide ⇌ alpha-Ribazole 5'-phosphate + H+ + Niacin in the cytosol. CobT (EC 2.4.2.21), encoded by haxi:HAALTHF_42550n or bpl:BURPS1106A_1037.
- 4 Fe2+ + O2 + 4 H+ ⇌ 4 fe3 + 2 H2O in the cytosol. Ferroxidase, Iron Ii:Oxygen Oxidoreductase (EC 1.16.3.1), encoded by rdn:HMPREF0733_10957.
- Cobinamide + ATP ⇌ Triphosphate + Adenosyl cobinamide in the cytosol. ATP:cobinamide Cobeta-adenosyltransferase (EC 2.5.1.17), encoded by pfus:ADJ77_05065.
- Cob(I)yrinate diamide + ATP ⇌ Adenosyl cobyrinate diamide + Triphosphate in the cytosol. ATP:cob(I)yrinic acid-a,c-diamide Cobeta-adenosyltransferase (EC 2.5.1.17), encoded by pfus:ADJ77_05065.
- Cbl + ATP ⇌ Calomide + Triphosphate in the cytosol. Atp:Cob(I)Alamin Co-Beta-Adenosyltransferase (EC 2.5.1.17), encoded by pfus:ADJ77_05065.

Genes: fpra:CG447_11805, pth:PTH_0951, pdn:HMPREF9137_0433, ial:IALB_0540, pet:PEIBARAKI_5567, csr:Cspa_c34350, lut:Lupro_03140, mka:MK0192, ful:C4N20_15045, kal:KALB_1452, haxi:HAALTHF_42550n, bpl:BURPS1106A_1037, rdn:HMPREF0733_10957, pfus:ADJ77_05065